Cardiolipin Biosynthesis CL(20:5(5Z,8Z,11Z,14Z,17Z)/14:0/18:4(6Z,9Z,12Z,15Z)/18:4(6Z,9Z,12Z,15Z)) (SMP0672931)

Organism: Rattus norvegicus
Category: Metabolite Pathway / Metabolic

Summary
Cardiolipin (CL) is an important component of the inner mitochondrial membrane where it constitutes about 20% of the total lipid composition. It is essential for the optimal function of numerous enzymes that are involved in mitochondrial energy metabolism (Wikipedia). Cardiolipin biosynthesis occurs mainly in the mitochondria, but there also exists an alternative synthesis route for CDP-diacylglycerol that takes place in the endoplasmic reticulum. This second route may supplement this pathway. All membrane-localized enzymes are coloured dark green in the image. First, dihydroxyacetone phosphate (or glycerone phosphate) from glycolysis is used by the cytosolic enzyme glycerol-3-phosphate dehydrogenase [NAD(+)] to synthesize sn-glycerol 3-phosphate. Second, the mitochondrial outer membrane enzyme glycerol-3-phosphate acyltransferase esterifies an acyl-group to the sn-1 position of sn-glycerol 3-phosphate to form 1-acyl-sn-glycerol 3-phosphate (lysophosphatidic acid or LPA). Third, the enzyme 1-acyl-sn-glycerol-3-phosphate acyltransferase converts LPA into phosphatidic acid (PA or 1,2-diacyl-sn-glycerol 3-phosphate) by esterifying an acyl-group to the sn-2 position of the glycerol backbone. PA is then transferred to the inner mitochondrial membrane to continue cardiolipin synthesis. Fourth, magnesium-dependent phosphatidate cytidylyltransferase catalyzes the conversion of PA into CDP-diacylglycerol. Fifth, CDP-diacylglycerol--glycerol-3-phosphate 3-phosphatidyltransferase synthesizes phosphatidylglycerophosphate (PGP). Sixth, phosphatidylglycerophosphatase and protein-tyrosine phosphatase dephosphorylates PGP to form phosphatidylglycerol (PG). Last, cardiolipin synthase catalyzes the synthesis of cardiolipin by transferring a phosphatidyl group from a second CDP-diacylglycerol to PG. It requires a divalent metal cation cofactor.

References
PMID 15057822, PMID 22673903, PMID 15489334, PMID 15632090